One subsystem of Path2Models BMID000000141159, a genome-scale metabolic model of Bacteroides fragilis (strain YCH46): 1 reaction and 3 genes.
The model assigns no subsystems; reactions are grouped by the KEGG pathway of their KEGG reaction, so a group may be only a fragment of its pathway. Arrows are two-way because the pipeline did not curate directions.

- H2O + palmitoyl-CoA <=> H(+) + palmitate + CoA in the intracellular. Palmitoyl-CoA hydrolase (EC 3.1.2.2, 3.1.2.22), encoded by BF0373 or BF1821 or BF3857. KEGG R01274.

Genes: BF0373, BF1821, BF3857

Subsystem: Fatty acid elongation